Organism: Homo sapiens
Category: Metabolic

Description
A triglyceride (TG, triacylglycerol, TAG, or triacylglyceride) is an ester derived from glycerol and three fatty acids. Triglycerides are the main constituents of body fat in humans and other animals, as well as vegetable fat. They are also present in the blood to enable the bidirectional transference of adipose fat and blood glucose from the liver, and are a major component of human skin oils. (Wikipedia) De novo biosynthesis of triglycerides is also known as the phosphatidic acid pathway, and it is mainly associated with the liver and adipose tissue. All membrane-localized enzymes are coloured dark green in the image. First, dihydroxyacetone phosphate (or glycerone phosphate) from glycolysis is used by the cytosolic enzyme glycerol-3-phosphate dehydrogenase [NAD(+)] to synthesize sn-glycerol 3-phosphate. Second, the mitochondrial outer membrane enzyme glycerol-3-phosphate acyltransferase esterifies an acyl-group to the sn-1 position of sn-glycerol 3-phosphate to form 1-acyl-sn-glycerol 3-phosphate (lysophosphatidic acid or LPA). The next three steps are localized to the endoplasmic reticulum membrane. The enzyme 1-acyl-sn-glycerol-3-phosphate acyltransferase converts LPA into phosphatidic acid (1,2-diacyl-sn-glycerol 3-phosphate) by esterifying an acyl-group to the sn-2 position of the glycerol backbone. Next, magnesium-dependent phosphatidate phosphatase catalyzes the conversion of phosphatidic acid into diacylglycerol. Last, the enzyme diacylglycerol O-acyltransferase synthesizes triacylglycerol from diacylglycerol and a fatty acyl-CoA.

Reactions
1. NADH + Dihydroxyacetone phosphate + Hydrogen Ion => NAD + Glycerol 3-phosphate; catalyst: Glycerol-3-phosphate dehydrogenase [NAD(+)], cytoplasmic (GPD1)
2. Isotetracosanoyl-CoA + Glycerol 3-phosphate => Coenzyme A + LPA(i-24:0/0:0); catalyst: Glycerol-3-phosphate acyltransferase 1, mitochondrial (GPAM)
3. Lauroyl-CoA + LPA(i-24:0/0:0) => Coenzyme A + PA(i-24:0/12:0); catalyst: 1-acyl-sn-glycerol-3-phosphate acyltransferase alpha (AGPAT1)
4. Water + PA(i-24:0/12:0) => DG(i-24:0/12:0/0:0) + Phosphate; catalyst: Phosphatidate phosphatase LPIN1 (LPIN1)
5. Palmityl-CoA + DG(i-24:0/12:0/0:0) => Coenzyme A + TG(i-24:0/12:0/16:0); catalyst: Diacylglycerol O-acyltransferase 1 (DGAT1)

Linked pathways
Glycolysis via Dihydroxyacetone phosphate

Proteins
Glycerol-3-phosphate acyltransferase 1, mitochondrial (GPAM, Q9HCL2); Glycerol-3-phosphate dehydrogenase [NAD(+)], cytoplasmic (GPD1, P21695); 1-acyl-sn-glycerol-3-phosphate acyltransferase alpha (AGPAT1, Q99943); Diacylglycerol O-acyltransferase 1 (DGAT1, O75907); Phosphatidate phosphatase LPIN1 (LPIN1, Q14693)

Metabolites
Coenzyme A; DG(i-24:0/12:0/0:0); Dihydroxyacetone phosphate; Glycerol 3-phosphate; Hydrogen Ion; Isotetracosanoyl-CoA; LPA(i-24:0/0:0); Lauroyl-CoA; NAD; NADH; PA(i-24:0/12:0); Palmityl-CoA; Phosphate; TG(i-24:0/12:0/16:0); Water

References
PMID 18238778, PMID 21873652, PMID 16214399, PMID 8944226, PMID 24549054, PMID 7772607, PMID 14702039, PMID 17974005

Pathway: De Novo Triacylglycerol Biosynthesis TG(i-24:0/12:0/16:0) (SMP0042484, PW043388)